Nucleotide metabolism - Hemicordylus capensis (graceful crag lizard)
KEGG pathway hcg01232
Organism: Hemicordylus capensis (graceful crag lizard) (Eukaryotes > Animals > Reptiles > Squamata)
Derived from the reference map by orthology, which does not show that the pathway is active here.
Class: Pathway map

## Deoxyribonucleotide biosynthesis, ADP/GDP/CDP/UDP => dATP/dGTP/dCTP/dUTP (module M00053, complete in this genome)
(1) ADP => dADP. dADP + Thioredoxin disulfide + H2O <=> Thioredoxin + ADP (R02017, EC 1.17.4.1). Catalysed by ribonucleoside-diphosphate reductase subunit M1: RRM1 (128351999); ribonucleoside-diphosphate reductase subunit M2: RRM2B (128322059), RRM2 (128341012).
(2) dADP <=> dATP. ATP + dADP <=> ADP + dATP (R01137, EC 2.7.4.6). Catalysed by nucleoside-diphosphate kinase: NME6 (128326161), NME3 (128336415), NME4 (128336855), 128342890, NME1 (128342891), NME7 (128351094); adenylate/nucleoside-diphosphate kinase: AK9 (128346252).
(3) New starting compound: GDP => dGDP. dGDP + Thioredoxin disulfide + H2O <=> GDP + Thioredoxin (R02019, EC 1.17.4.1). Catalysed by ribonucleoside-diphosphate reductase subunit M1: RRM1; ribonucleoside-diphosphate reductase subunit M2: RRM2B, RRM2.
(4) dGDP <=> dGTP. ATP + dGDP <=> ADP + dGTP (R01857, EC 2.7.4.6). Catalysed by nucleoside-diphosphate kinase: NME6, NME3, NME4, 128342890, NME1, NME7; adenylate/nucleoside-diphosphate kinase: AK9.
(5) New starting compound: CDP => dCDP. dCDP + Thioredoxin disulfide + H2O <=> Thioredoxin + CDP (R02024, EC 1.17.4.1). Catalysed by ribonucleoside-diphosphate reductase subunit M1: RRM1; ribonucleoside-diphosphate reductase subunit M2: RRM2B, RRM2.
(6) dCDP <=> dCTP. ATP + dCDP <=> ADP + dCTP (R02326, EC 2.7.4.6). Catalysed by nucleoside-diphosphate kinase: NME6, NME3, NME4, 128342890, NME1, NME7; adenylate/nucleoside-diphosphate kinase: AK9.
(7) New starting compound: UDP <=> dUDP. dUDP + Thioredoxin disulfide + H2O <=> Thioredoxin + UDP (R02018, EC 1.17.4.1). Catalysed by ribonucleoside-diphosphate reductase subunit M1: RRM1; ribonucleoside-diphosphate reductase subunit M2: RRM2B, RRM2.
(8) dUDP <=> dUTP. ATP + dUDP <=> ADP + dUTP (R02331, EC 2.7.4.6). Catalysed by nucleoside-diphosphate kinase: NME6, NME3, NME4, 128342890, NME1, NME7; adenylate/nucleoside-diphosphate kinase: AK9.

## Adenine ribonucleotide degradation, AMP => Urate (module M00958, complete in this genome)
(1) AMP => IMP. AMP + H2O <=> IMP + Ammonia (R00181, EC 3.5.4.6). Catalysed by AMP deaminase: AMPD2 (128323493), AMPD3 (128326108), AMPD1 (128353020).
(2) IMP => Inosine. IMP + H2O <=> Inosine + Orthophosphate (R01126, EC 3.1.3.5). Catalysed by 5'-nucleotidase: 128326085, NT5C1A (128333242), 128333793, NT5M (128336362), NT5C1B (128340313), NT5C (128344025), 128346839, NT5C2 (128349366); 5'-nucleotidase: NT5E (128341106).
(3) From the substrate of step 1: AMP => Adenosine. AMP + H2O <=> Adenosine + Orthophosphate (R00183, EC 3.1.3.5). Catalysed by 5'-nucleotidase: 128326085, NT5C1A, 128333793, NT5M, NT5C1B, NT5C, 128346839, NT5C2; 5'-nucleotidase: NT5E.
(4) Adenosine => Inosine. Adenosine + H2O <=> Inosine + Ammonia (R01560, EC 3.5.4.4). Catalysed by adenosine deaminase: ADA (128324926); purine-nucleoside/S-methyl-5'-thioadenosine phosphorylase / adenosine deaminase: LACC1 (128351214); adenosine deaminase CECR1: ADA2 (128327138).
(5) Inosine <=> Hypoxanthine. Inosine + Orthophosphate <=> Hypoxanthine + alpha-D-Ribose 1-phosphate (R01863, EC 2.4.2.1). Catalysed by purine-nucleoside phosphorylase: 128324933, PNP (128331552); purine-nucleoside/S-methyl-5'-thioadenosine phosphorylase / adenosine deaminase: LACC1.
(6) Hypoxanthine => Xanthine. Hypoxanthine + NAD+ + H2O <=> Xanthine + NADH + H+ (R01768, EC 1.17.1.4). Catalysed by xanthine dehydrogenase/oxidase: XDH (128349832). Alternatively: Hypoxanthine + Oxygen + H2O <=> Xanthine + Hydrogen peroxide (R01769, EC 1.17.3.2). Catalysed by xanthine dehydrogenase/oxidase: XDH.
(7) Xanthine => Urate. Xanthine + NAD+ + H2O <=> Urate + NADH + H+ (R02103, EC 1.17.1.4). Catalysed by xanthine dehydrogenase/oxidase: XDH. Alternatively: Xanthine + H2O + Oxygen <=> Urate + Hydrogen peroxide (R02107, EC 1.17.3.2). Catalysed by xanthine dehydrogenase/oxidase: XDH.

## Pyrimidine deoxyribonucleotide biosynthesis, UDP => dTTP (module M00938, complete in this genome)
(1) UDP <=> dUDP. Reaction R02018 (RRM1, RRM2B, RRM2), as in step 7 of module M00053.
(2) dUDP <=> dUTP. Reaction R02331 (NME6, NME3, NME4, 128342890, NME1, NME7, AK9), as in step 8 of module M00053.
(3) dUTP => dUMP. dUTP + H2O <=> dUMP + Diphosphate (R02100, EC 3.6.1.23). Catalysed by dUTP diphosphatase: DUT (128334770).
(4) dUMP => dTMP. dUMP + 5,10-Methylenetetrahydrofolate <=> Dihydrofolate + dTMP (R02101, EC 2.1.1.45). Catalysed by thymidylate synthase: TYMS (128322164).
(5) dTMP => dTDP. ATP + dTMP <=> ADP + dTDP (R02094, EC 2.7.4.9). Catalysed by dTMP kinase: DTYMK (128350097).
(6) dTDP <=> dTTP. ATP + dTDP <=> ADP + dTTP (R02093, EC 2.7.4.6). Catalysed by nucleoside-diphosphate kinase: NME6, NME3, NME4, 128342890, NME1, NME7; adenylate/nucleoside-diphosphate kinase: AK9.

## Adenine ribonucleotide biosynthesis, IMP => ADP,ATP (module M00049, complete in this genome)
(1) IMP => N6-(1,2-Dicarboxyethyl)-AMP. GTP + IMP + L-Aspartate <=> GDP + Orthophosphate + N6-(1,2-Dicarboxyethyl)-AMP (R01135, EC 6.3.4.4). Catalysed by adenylosuccinate synthase: ADSS1 (128327942), 128337001, ADSS2 (128347390).
(2) N6-(1,2-Dicarboxyethyl)-AMP => AMP. N6-(1,2-Dicarboxyethyl)-AMP <=> Fumarate + AMP (R01083, EC 4.3.2.2). Catalysed by adenylosuccinate lyase: ADSL (128327477).
(3) AMP <=> ADP. ATP + AMP <=> 2 ADP (R00127, EC 2.7.4.3). Catalysed by adenylate kinase: AK5 (128323954), AK4 (128324622), AK2 (128333328), AK8 (128338907), AK1 (128338945), AK7 (128339992), 128345925; adenylate kinase: AK6 (128346902); adenylate/nucleoside-diphosphate kinase: AK9. Alternatively: Nucleoside triphosphate + AMP <=> NDP + ADP (R00333, EC 2.7.4.10). Catalysed by nucleoside-triphosphate--adenylate kinase: AK3 (128344907).
(4) ADP <=> ATP. ATP + NDP <=> ADP + Nucleoside triphosphate (R00331, EC 2.7.4.6). Catalysed by nucleoside-diphosphate kinase: NME6, NME3, NME4, 128342890, NME1, NME7; adenylate/nucleoside-diphosphate kinase: AK9.

## Guanine ribonucleotide biosynthesis, IMP => GDP,GTP (module M00050, complete in this genome)
(1) IMP => Xanthosine 5'-phosphate. IMP + NAD+ + H2O <=> Xanthosine 5'-phosphate + NADH + H+ (R01130, EC 1.1.1.205). Catalysed by IMP dehydrogenase: IMPDH1 (128327650), IMPDH2 (128342801).
(2) Xanthosine 5'-phosphate => GMP. ATP + Xanthosine 5'-phosphate + Ammonia <=> AMP + Diphosphate + GMP (R01230, EC 6.3.5.2). Catalysed by GMP synthase (glutamine-hydrolysing): GMPS (128350462). Alternatively: ATP + Xanthosine 5'-phosphate + L-Glutamine + H2O <=> AMP + Diphosphate + GMP + L-Glutamate (R01231, EC 6.3.5.2). Catalysed by GMP synthase (glutamine-hydrolysing): GMPS.
(3) GMP <=> GDP. ATP + GMP <=> ADP + GDP (R00332, EC 2.7.4.8). Catalysed by guanylate kinase: GUK1 (128331700).
(4) GDP <=> GTP. ATP + GDP <=> ADP + GTP (R00330, EC 2.7.4.6). Catalysed by nucleoside-diphosphate kinase: NME6, NME3, NME4, 128342890, NME1, NME7; adenylate/nucleoside-diphosphate kinase: AK9.

## Pyrimidine ribonucleotide biosynthesis, UMP => UDP/UTP,CDP/CTP (module M00052, complete in this genome)
(1) UMP <=> UDP. ATP + UMP <=> ADP + UDP (R00158, EC 2.7.4.14). Catalysed by UMP-CMP kinase: CMPK1 (128323051); UMP-CMP kinase 2, mitochondrial: CMPK2 (128340580).
(2) UDP <=> UTP. ATP + UDP <=> ADP + UTP (R00156, EC 2.7.4.6). Catalysed by nucleoside-diphosphate kinase: NME6, NME3, NME4, 128342890, NME1, NME7; adenylate/nucleoside-diphosphate kinase: AK9.
(3) UTP => CTP. ATP + UTP + Ammonia <=> ADP + Orthophosphate + CTP (R00571, EC 6.3.4.2). Catalysed by CTP synthase: CTPS1 (128332628), CTPS2 (128351366). Alternatively: ATP + UTP + L-Glutamine + H2O <=> ADP + Orthophosphate + CTP + L-Glutamate (R00573, EC 6.3.4.2). Catalysed by CTP synthase: CTPS1, CTPS2.
(4) CTP <=> CDP. ATP + CDP <=> ADP + CTP (R00570, EC 2.7.4.6). Catalysed by nucleoside-diphosphate kinase: NME6, NME3, NME4, 128342890, NME1, NME7; adenylate/nucleoside-diphosphate kinase: AK9.

## Guanine ribonucleotide degradation, GMP => Urate (module M00959, complete in this genome)
(1) GMP => Guanosine. GMP + H2O <=> Guanosine + Orthophosphate (R01227, EC 3.1.3.5). Catalysed by 5'-nucleotidase: 128326085, NT5C1A, 128333793, NT5M, NT5C1B, NT5C, 128346839, NT5C2; 5'-nucleotidase: NT5E.
(2) Guanosine <=> Guanine. Guanosine + Orthophosphate <=> Guanine + alpha-D-Ribose 1-phosphate (R02147, EC 2.4.2.1). Catalysed by purine-nucleoside phosphorylase: 128324933, PNP; purine-nucleoside/S-methyl-5'-thioadenosine phosphorylase / adenosine deaminase: LACC1.
(3) Guanine => Xanthine. Guanine + H2O <=> Xanthine + Ammonia (R01676, EC 3.5.4.3). Catalysed by guanine deaminase: GDA (128344142).
(4) Xanthine => Urate. Reaction R02103 (XDH), as in step 7 of module M00958. Alternatively: Reaction R02107 (XDH), as in step 7 of module M00958.

## Further reactions
- ADP => AMP. ADP + H2O <=> AMP + Orthophosphate (R00122, EC 3.6.1.5). Catalysed by apyrase: ENTPD3 (128331829), ENTPD8 (128338928), ENTPD1 (128352366).
- Adenine <=> AMP. AMP + Diphosphate <=> Adenine + 5-Phospho-alpha-D-ribose 1-diphosphate (R00190, EC 2.4.2.7). Catalysed by adenine phosphoribosyltransferase: APRT (128334404).
- Hypoxanthine => IMP. IMP + Diphosphate <=> Hypoxanthine + 5-Phospho-alpha-D-ribose 1-diphosphate (R01132, EC 2.4.2.8). Catalysed by hypoxanthine phosphoribosyltransferase: 128334474, HPRT1 (128335488).
- GDP => GMP. GDP + H2O <=> GMP + Orthophosphate (R00328, EC 3.6.1.5, 3.6.1.6). Catalysed by apyrase: ENTPD3, ENTPD8, ENTPD1; ectonucleoside triphosphate diphosphohydrolase 5/6: ENTPD6 (128322402), ENTPD5 (128330718); soluble calcium-activated nucleotidase 1: CANT1 (128347662); ectonucleoside triphosphate diphosphohydrolase 4: ENTPD4 (128333675).
- GMP => IMP. IMP + Ammonia + NADP+ <=> GMP + NADPH + H+ (R01134, EC 1.7.1.7). Catalysed by GMP reductase: GMPR (128323353), GMPR2 (128329707).
- Deoxyguanosine => dGMP. ATP + Deoxyguanosine <=> ADP + dGMP (R01967, EC 2.7.1.113). Catalysed by deoxycitidine/deoxyadenosine/deoxyguanosine kinase: DCK (128328438), 128344172; deoxyguanosine kinase: DGUOK (128334005).
- dGMP => Deoxyguanosine. dGMP + H2O <=> Deoxyguanosine + Orthophosphate (R01968, EC 3.1.3.5, 3.1.3.89). Catalysed by 5'-nucleotidase: 128326085, NT5C1A, 128333793, NT5M, NT5C1B, NT5C, 128346839, NT5C2; 5'-deoxynucleotidase: HDDC2 (128340058); 5'-nucleotidase: NT5E.
- Deoxyguanosine <=> Guanine. Deoxyguanosine + Orthophosphate <=> Guanine + 2-Deoxy-D-ribose 1-phosphate (R01969, EC 2.4.2.1). Catalysed by purine-nucleoside phosphorylase: 128324933, PNP.
- Guanine => GMP. GMP + Diphosphate <=> Guanine + 5-Phospho-alpha-D-ribose 1-diphosphate (R01229, EC 2.4.2.8). Catalysed by hypoxanthine phosphoribosyltransferase: 128334474, HPRT1.
- dGMP <=> dGDP. ATP + dGMP <=> ADP + dGDP (R02090, EC 2.7.4.8). Catalysed by guanylate kinase: GUK1.
- CDP => CMP. CDP + H2O <=> CMP + Orthophosphate (R00514, EC 3.6.1.5). Catalysed by apyrase: ENTPD3, ENTPD8, ENTPD1.
- UMP => Uridine. UMP + H2O <=> Uridine + Orthophosphate (R00963, EC 3.1.3.5). Catalysed by 5'-nucleotidase: 128326085, NT5C1A, 128333793, NT5M, NT5C1B, NT5C, 128346839, NT5C2; 5'-nucleotidase: NT5E.
- Uridine => UMP. ATP + Uridine <=> ADP + UMP (R00964, EC 2.7.1.48). Catalysed by uridine kinase: UCK2 (128322905), UCKL1 (128323582), 128325397, UCK1 (128339061).
- Uridine => UMP. GTP + Uridine <=> GDP + UMP (R00968, EC 2.7.1.48). Catalysed by uridine kinase: UCK2, UCKL1, 128325397, UCK1.
- Uridine <=> Uracil. Uridine + Orthophosphate <=> Uracil + alpha-D-Ribose 1-phosphate (R01876, EC 2.4.2.3). Catalysed by uridine phosphorylase: UPP2 (128329168), 128331813, 128331814.
- CMP => Cytidine. CMP + H2O <=> Cytidine + Orthophosphate (R00511, EC 3.1.3.5, 3.1.3.91). Catalysed by 5'-nucleotidase: 128326085, NT5C1A, 128333793, NT5M, NT5C1B, NT5C, 128346839, NT5C2; 5'-nucleotidase: NT5E; 7-methylguanosine nucleotidase: NT5C3A (128329839), NT5C3B (128330741).
- Cytidine => CMP. ATP + Cytidine <=> ADP + CMP (R00513, EC 2.7.1.48). Catalysed by uridine kinase: UCK2, UCKL1, 128325397, UCK1.
- CMP <=> CDP. ATP + CMP <=> ADP + CDP (R00512, EC 2.7.4.14). Catalysed by UMP-CMP kinase: CMPK1; UMP-CMP kinase 2, mitochondrial: CMPK2.
- Cytidine => CMP. GTP + Cytidine <=> GDP + CMP (R00517, EC 2.7.1.48). Catalysed by uridine kinase: UCK2, UCKL1, 128325397, UCK1.
- Cytidine => Uridine. Cytidine + H2O <=> Uridine + Ammonia (R01878, EC 3.5.4.5). Catalysed by cytidine deaminase: CDA (128338555).
- dCMP => dUMP. dCMP + H2O <=> dUMP + Ammonia (R01663, EC 3.5.4.12). Catalysed by dCMP deaminase: DCTD (128328483).
- dUMP => dUDP. ATP + dUMP <=> ADP + dUDP (R02098, EC 2.7.4.9). Catalysed by dTMP kinase: DTYMK.
- dUMP => Deoxyuridine. dUMP + H2O <=> Deoxyuridine + Orthophosphate (R02102, EC 3.1.3.5, 3.1.3.89). Catalysed by 5'-nucleotidase: 128326085, NT5C1A, 128333793, NT5M, NT5C1B, NT5C, 128346839, NT5C2; 5'-deoxynucleotidase: HDDC2; 5'-nucleotidase: NT5E.
- Deoxyuridine => dUMP. ATP + Deoxyuridine <=> ADP + dUMP (R02099, EC 2.7.1.21). Catalysed by thymidine kinase: TK2 (128334330), TK1 (128346906).
- dCMP => Deoxycytidine. dCMP + H2O <=> Deoxycytidine + Orthophosphate (R01664, EC 3.1.3.5, 3.1.3.89). Catalysed by 5'-nucleotidase: 128326085, NT5C1A, 128333793, NT5M, NT5C1B, NT5C, 128346839, NT5C2; 5'-deoxynucleotidase: HDDC2; 5'-nucleotidase: NT5E.
- Deoxycytidine => dCMP. ATP + Deoxycytidine <=> ADP + dCMP (R01666, EC 2.7.1.74). Catalysed by deoxycitidine/deoxyadenosine/deoxyguanosine kinase: DCK, 128344172.
- dCMP <=> dCDP. ATP + dCMP <=> ADP + dCDP (R01665, EC 2.7.4.14). Catalysed by UMP-CMP kinase: CMPK1; UMP-CMP kinase 2, mitochondrial: CMPK2.
- Deoxycytidine => Deoxyuridine. Deoxycytidine + H2O <=> Deoxyuridine + Ammonia (R02485, EC 3.5.4.5). Catalysed by cytidine deaminase: CDA.
- dTMP => Thymidine. dTMP + H2O <=> Thymidine + Orthophosphate (R01569, EC 3.1.3.5, 3.1.3.89). Catalysed by 5'-nucleotidase: 128326085, NT5C1A, 128333793, NT5M, NT5C1B, NT5C, 128346839, NT5C2; 5'-deoxynucleotidase: HDDC2; 5'-nucleotidase: NT5E.
- Thymidine => dTMP. ATP + Thymidine <=> ADP + dTMP (R01567, EC 2.7.1.21). Catalysed by thymidine kinase: TK2, TK1.
- Thymidine <=> Thymine. Thymidine + Orthophosphate <=> Thymine + 2-Deoxy-D-ribose 1-phosphate (R01570, EC 2.4.2.4). Catalysed by thymidine phosphorylase: TYMP (128327673).
- dTDP => dTMP. dTDP + H2O <=> dTMP + Orthophosphate (R02092, EC 3.6.1.5). Catalysed by apyrase: ENTPD3, ENTPD8, ENTPD1.
- dTTP => dTDP. dTTP + H2O <=> dTDP + Orthophosphate (R02095, EC 3.6.1.5). Catalysed by apyrase: ENTPD3, ENTPD8, ENTPD1.
- dTTP => dTMP. dTTP + H2O <=> dTMP + Diphosphate (R11323, EC 3.6.1.9, 3.6.1.-). Catalysed by ectonucleotide pyrophosphatase/phosphodiesterase family member 1/3: ENPP3 (128338579), ENPP1 (128341116); putative bifunctional nucleoside triphosphate pyrophosphatase / methyltransferase: ASMTL (128350828).
- Adenosine <=> AMP. ATP + Adenosine <=> ADP + AMP (R00185, EC 2.7.1.20). Catalysed by adenosine kinase: ADK (128351715).
- Adenosine <=> Adenine. Adenosine + Orthophosphate <=> Adenine + alpha-D-Ribose 1-phosphate (R01561, EC 2.4.2.1). Catalysed by purine-nucleoside phosphorylase: 128324933, PNP; purine-nucleoside/S-methyl-5'-thioadenosine phosphorylase / adenosine deaminase: LACC1.
- Xanthine => Xanthosine 5'-phosphate. Xanthosine 5'-phosphate + Diphosphate <=> Xanthine + 5-Phospho-alpha-D-ribose 1-diphosphate (R02142, EC 2.4.2.8). Catalysed by hypoxanthine phosphoribosyltransferase: 128334474, HPRT1.
- Xanthosine 5'-phosphate => Xanthosine. Xanthosine 5'-phosphate + H2O <=> Xanthosine + Orthophosphate (R02719, EC 3.1.3.5). Catalysed by 5'-nucleotidase: 128326085, NT5C1A, 128333793, NT5M, NT5C1B, NT5C, 128346839, NT5C2; 5'-nucleotidase: NT5E.
- Xanthosine <=> Xanthine. Xanthosine + Orthophosphate <=> Xanthine + alpha-D-Ribose 1-phosphate (R02297, EC 2.4.2.1). Catalysed by purine-nucleoside phosphorylase: 128324933, PNP.
- ATP => ADP. ATP + H2O <=> ADP + Orthophosphate (R00086, EC 3.6.1.15, 3.6.1.5, 3.6.1.-). Catalysed by adenosinetriphosphatase: ENTPD2 (128338841); apyrase: ENTPD3, ENTPD8, ENTPD1; nucleoside-triphosphatase: NTPCR (128346201).
- ATP => AMP. ATP + H2O <=> AMP + Diphosphate (R00087, EC 3.6.1.9). Catalysed by ectonucleotide pyrophosphatase/phosphodiesterase family member 1/3: ENPP3, ENPP1.
- GTP => GDP. GTP + H2O <=> GDP + Orthophosphate (R00335, EC 3.6.1.5). Catalysed by apyrase: ENTPD3, ENTPD8, ENTPD1.
- GTP => GMP. GTP + H2O <=> GMP + Diphosphate (R00426, EC 3.6.1.9). Catalysed by ectonucleotide pyrophosphatase/phosphodiesterase family member 1/3: ENPP3, ENPP1.
- UTP => UDP. UTP + H2O <=> UDP + Orthophosphate (R00159, EC 3.6.1.5). Catalysed by apyrase: ENTPD3, ENTPD8, ENTPD1.
- UTP => UMP. UTP + H2O <=> UMP + Diphosphate (R00662, EC 3.6.1.9, 3.6.1.-). Catalysed by ectonucleotide pyrophosphatase/phosphodiesterase family member 1/3: ENPP3, ENPP1; putative bifunctional nucleoside triphosphate pyrophosphatase / methyltransferase: ASMTL.
- CTP => CMP. CTP + H2O <=> CMP + Diphosphate (R00515, EC 3.6.1.9, 3.6.1.-). Catalysed by ectonucleotide pyrophosphatase/phosphodiesterase family member 1/3: ENPP3, ENPP1; putative bifunctional nucleoside triphosphate pyrophosphatase / methyltransferase: ASMTL.
- CTP => CDP. CTP + H2O <=> CDP + Orthophosphate (R00569, EC 3.6.1.5). Catalysed by apyrase: ENTPD3, ENTPD8, ENTPD1.
- XTP => Xanthosine 5'-phosphate. XTP + H2O <=> Xanthosine 5'-phosphate + Diphosphate (R02720, EC 3.6.1.66). Catalysed by XTP/dITP diphosphohydrolase: ITPA (128322755).
- dIDP <=> dITP. ATP + dIDP <=> ADP + dITP (R03530, EC 2.7.4.6). Catalysed by nucleoside-diphosphate kinase: NME6, NME3, NME4, 128342890, NME1, NME7; adenylate/nucleoside-diphosphate kinase: AK9.
- dITP => 2'-Deoxyinosine 5'-phosphate. dITP + H2O <=> 2'-Deoxyinosine 5'-phosphate + Diphosphate (R03531, EC 3.6.1.66). Catalysed by XTP/dITP diphosphohydrolase: ITPA.
- 2'-Deoxyinosine 5'-phosphate => Deoxyinosine. 2'-Deoxyinosine 5'-phosphate + H2O <=> Deoxyinosine + Orthophosphate (R12958, EC 3.1.3.5, 3.1.3.89). Catalysed by 5'-nucleotidase: 128326085, NT5C1A, 128333793, NT5M, NT5C1B, NT5C, 128346839, NT5C2; 5'-deoxynucleotidase: HDDC2; 5'-nucleotidase: NT5E.
- Deoxyinosine <=> Hypoxanthine. Deoxyinosine + Orthophosphate <=> Hypoxanthine + 2-Deoxy-D-ribose 1-phosphate (R02748, EC 2.4.2.1). Catalysed by purine-nucleoside phosphorylase: 128324933, PNP.
- dIDP => 2'-Deoxyinosine 5'-phosphate. dIDP + H2O <=> 2'-Deoxyinosine 5'-phosphate + Orthophosphate (R10235, EC 3.6.1.64). Catalysed by U8 snoRNA-decapping enzyme: 128346821.
- ITP => IDP. ITP + H2O <=> IDP + Orthophosphate (R00719, EC 3.6.1.5). Catalysed by apyrase: ENTPD3, ENTPD8, ENTPD1.
- IDP <=> ITP. ATP + IDP <=> ADP + ITP (R00722, EC 2.7.4.6). Catalysed by nucleoside-diphosphate kinase: NME6, NME3, NME4, 128342890, NME1, NME7; adenylate/nucleoside-diphosphate kinase: AK9.
- IDP => IMP. IDP + H2O <=> IMP + Orthophosphate (R00961, EC 3.6.1.5, 3.6.1.6, 3.6.1.64). Catalysed by apyrase: ENTPD3, ENTPD8, ENTPD1; ectonucleoside triphosphate diphosphohydrolase 5/6: ENTPD6, ENTPD5; soluble calcium-activated nucleotidase 1: CANT1; ectonucleoside triphosphate diphosphohydrolase 4: ENTPD4; U8 snoRNA-decapping enzyme: 128346821.
- dAMP <=> dADP. ATP + dAMP <=> ADP + dADP (R01547, EC 2.7.4.3). Catalysed by adenylate kinase: AK5, AK4, AK2, AK8, AK1, AK7, 128345925; adenylate kinase: AK6; adenylate/nucleoside-diphosphate kinase: AK9.
- dAMP => Deoxyadenosine. dAMP + H2O <=> Deoxyadenosine + Orthophosphate (R02088, EC 3.1.3.5, 3.1.3.89). Catalysed by 5'-nucleotidase: 128326085, NT5C1A, 128333793, NT5M, NT5C1B, NT5C, 128346839, NT5C2; 5'-deoxynucleotidase: HDDC2; 5'-nucleotidase: NT5E.
- Deoxyadenosine => dAMP. ATP + Deoxyadenosine <=> ADP + dAMP (R02089, EC 2.7.1.76). Catalysed by deoxycitidine/deoxyadenosine/deoxyguanosine kinase: DCK, 128344172.
- Deoxyadenosine => Deoxyinosine. Deoxyadenosine + H2O <=> Deoxyinosine + Ammonia (R02556, EC 3.5.4.4). Catalysed by adenosine deaminase: ADA; adenosine deaminase CECR1: ADA2.
- Deoxyadenosine <=> Adenine. Deoxyadenosine + Orthophosphate <=> Adenine + 2-Deoxy-D-ribose 1-phosphate (R02557, EC 2.4.2.1). Catalysed by purine-nucleoside phosphorylase: 128324933, PNP.

## Modules complete in this genome
- Adenine ribonucleotide biosynthesis, IMP => ADP,ATP (M00049)
- Guanine ribonucleotide biosynthesis, IMP => GDP,GTP (M00050)
- Pyrimidine ribonucleotide biosynthesis, UMP => UDP/UTP,CDP/CTP (M00052)
- Deoxyribonucleotide biosynthesis, ADP/GDP/CDP/UDP => dATP/dGTP/dCTP/dUTP (M00053)
- Pyrimidine deoxyribonucleotide biosynthesis, UDP => dTTP (M00938)
- Guanine ribonucleotide degradation, GMP => Urate (M00959)
- Adenine ribonucleotide degradation, AMP => Urate (M00958)
